D-galactose degradation I (Leloir pathway) in Bacteroides xylanisolvens
Subsystem of Generated by homology with MetaCyc database (JunGeng/Microbiota-D3), a genome-scale metabolic model of Bacteroides xylanisolvens. It holds 4 reactions and 6 genes.

reaction | equation | compartment | EC | gene rule | PMID
mutarotase;galactose-1-epimerase;Aldose 1-epimerase;aldose-1-epimerase | beta-D-galactopyranose ⇌ alpha-D-galactopyranose | system | 5.1.3.3 | WP_004305220.1 or WP_004309169.1 or WP_008021915.1 | -
galactokinase | alpha-D-galactopyranose + ATP ⇌ ADP + alpha-D-galactose 1-phosphate + H+ | system | 2.7.1.6 | galK | -
UDP-glucose 4-epimerase;UDP-galactose 4-epimerase;UDP-D-glucose/UDP-D-galactose 4-epimerase;UDP-glucose-4-epimerase | UDP-alpha-D-glucose ⇌ UDP-alpha-D-galactose | system | 5.1.3.2 | WP_009039487.1 | -
phosphoglucomutase;alpha-phosphoglucomutase | alpha-D-glucopyranose 1-phosphate ⇌ D-glucose-6-phosphate | system | 5.4.2.2 | INE92_RS10735 | -